Organism: Pseudomonas aeruginosa
Category: Metabolite Pathway / Metabolic
Propagated by homology from SMP0001420

## Description
Phospholipids are membrane components in P. aeruginosa. All phospholipids contain sn-glycerol-3-phosphate esterified with fatty acids at the sn-1 and sn-2 positions. The reaction starts from a glycerone phosphate (dihydroxyacetone phosphate) produced in glycolysis. The glycerone phosphate is transformed into an sn-glycerol 3-phosphate (glycerol 3 phosphate) by NADPH-driven glycerol-3-phosphate dehydrogenase. sn-Glycerol 3-phosphate is transformed to a 1-acyl-sn-glycerol 3-phosphate (lysophosphatidic acid). This can be achieved by an sn-glycerol-3-phosphate acyltransferase that interacts either with a long-chain acyl-CoA or with an acyl-[acp]. The 1-acyl-sn-glycerol 3-phosphate is transformed into a 1,2-diacyl-sn-glycerol 3-phosphate (phosphatidic acid) through a 1-acylglycerol-3-phosphate O-acyltransferase. This compound is then converted into a CPD-diacylglycerol through a CTP phosphatidate cytididyltransferase. CPD-diacylglycerol can be transformed either into an L-1-phosphatidylserine or an L-1-phosphatidylglycerol-phosphate through a phosphatidylserine synthase or a phosphatidylglycerophosphate synthase, respectively. The L-1-phosphatidylserine transforms into L-1-phosphatidylethanolamine through a phosphatidylserine decarboxylase. On the other hand, L-1-phosphatidylglycerol-phosphate gets transformed into an L-1-phosphatidyl-glycerol through a phosphatidylglycerophosphatase. These 2 products combine to produce a cardiolipin and an ethanolamine. The L-1 phosphatidyl-glycerol can also interact with cardiolipin synthase resulting in a glycerol and a cardiolipin.

## Reactions and transport
1. Dihydroxyacetone phosphate + Hydrogen Ion + NADPH => NADP + Glycerol 3-phosphate; catalyst: glycerol-3-phosphate dehydrogenase (aerobic); EC 1.1.1.94
2. CDP-DG(14:0/19:0cycw7) + Glycerol 3-phosphate => Cytidine monophosphate + Hydrogen Ion + PGP(14:0/19:0cycw7); EC 2.7.8.5
3. Water + PGP(14:0/19:0cycw7) => PG(14:0/19:0cycw7) + Phosphate; catalyst: phosphatidylglycerophosphatase
4. PG(19:0cycw7/17:0cycw7) + PG(14:0/19:0cycw7) => Glycerol + CL(19:0cycw7/17:0cycw7/14:0/19:0cycw7); catalyst: cardiolipin synthase (clsA); EC 2.7.8.-
5. acyl-[acp] + Glycerol 3-phosphate => a holo-[acyl-carrier protein] + LPA(19:0cycw7/0:0); catalyst: Glycerol-3-phosphate acyltransferase (plsB); EC 2.3.1.15
6. LPA(19:0cycw7/0:0) + 9,10-Methylenehexadecanoyl-CoA => Coenzyme A + PA(19:0cycw7/17:0cycw7)
7. Cytidine triphosphate + Hydrogen Ion + PA(19:0cycw7/17:0cycw7) => CDP-DG(19:0cycw7/17:0cycw7) + Pyrophosphate
8. CDP-DG(19:0cycw7/17:0cycw7) + L-Serine => Cytidine monophosphate + PS(19:0cycw7/17:0cycw7) + Hydrogen Ion
9. PS(19:0cycw7/17:0cycw7) + Hydrogen Ion => Carbon dioxide + PE(19:0cycw7/17:0cycw7); catalyst: Phosphatidylserine decarboxylase proenzyme (psd)
10. PE(19:0cycw7/17:0cycw7) + PG(14:0/19:0cycw7) => Ethanolamine + CL(19:0cycw7/17:0cycw7/14:0/19:0cycw7)
11. LPA(19:0cycw7/0:0) + acyl-[acp] => a holo-[acyl-carrier protein] + PA(19:0cycw7/17:0cycw7); EC 2.3.1.51
12. 11,12-Methyleneoctadecanoyl-CoA + Glycerol 3-phosphate => Coenzyme A + LPA(19:0cycw7/0:0); catalyst: Glycerol-3-phosphate acyltransferase (plsB)

## Linked pathways
Glycolysis and Pyruvate Dehydrogenase (SMP0000807) via Dihydroxyacetone phosphate

## Proteins
Cardiolipin synthase A (clsA, B7V5T6); acyl-[acp]; Phosphatidylserine decarboxylase proenzyme (psd, A6VD70); Glycerol-3-phosphate acyltransferase (plsB, B7V2U0)

## Metabolites
11,12-Methyleneoctadecanoyl-CoA; 9,10-Methylenehexadecanoyl-CoA; CDP-DG(14:0/19:0cycw7); CDP-DG(19:0cycw7/17:0cycw7); CL(19:0cycw7/17:0cycw7/14:0/19:0cycw7); Carbon dioxide; Coenzyme A; Cytidine monophosphate; Cytidine triphosphate; Dihydroxyacetone phosphate; Ethanolamine; Glycerol; Glycerol 3-phosphate; Hydrogen Ion; L-Serine; LPA(19:0cycw7/0:0); NADP; NADPH; PA(19:0cycw7/17:0cycw7); PE(19:0cycw7/17:0cycw7); PG(14:0/19:0cycw7); PG(19:0cycw7/17:0cycw7); PGP(14:0/19:0cycw7); PS(19:0cycw7/17:0cycw7); Phosphate; Pyrophosphate; Water; a holo-[acyl-carrier protein]

## References
PMID 17038190, PMID 28767643, PMID 8654980, PMID 10984043, PMID 19047519

Pathway: Phospholipid Biosynthesis CL(19:0cycw7/17:0cycw7/14:0/19:0cycw7) (SMP0121731, PW123039)